EMBL GEMs Bacteroides pectinophilus ATCC 43243: Alternate Carbon Metabolism
Organism: Bacteroides pectinophilus ATCC 43243
53 reactions and 45 genes.
The model file names no subsystems; reactions are grouped by the subsystem or pathway that their identifiers have in BiGG, VMH, KEGG or MetaCyc, so a group may be only a fragment of its pathway.

reaction | equation | compartment | EC | gene rule | PMID
S-Propane-1,2-diol facilitated transport | (S)-Propane-1,2-diol [extracellular space] ⇌ (S)-Propane-1,2-diol [cytosol] | several | - | - | -
Lacaldehyde reductase (S-propane-1,2-diol forming) | H+ + L-Lactaldehyde + NADH ⇌ (S)-Propane-1,2-diol + NAD+ | cytosol | 1.1.1.77 | WP_008119539.1 or WP_040892930.1 | -
5-dehydro-D-gluconate reductase | 5-Dehydro-D-gluconate + H+ + NADPH ⇌ D-Gluconate + NADP+ | cytosol | 1.1.1.69 | WP_008118077.1 | -
Alcohol dehydrogenase (methanol) | Methanol + NAD+ ⇌ Formaldehyde + H+ + NADH | cytosol | 1.1.1.244 | WP_040892930.1 | -
Alcohol dehydrogenase (butanol) | NAD+ + Butanol ⇌ Butanal + H+ + NADH | cytosol | 1.1.1, 1.1.1.- | WP_008115860.1 or WP_040892930.1 | -
Altronate hydrolase | D-Altronate → 2-Dehydro-3-deoxy-D-gluconate + H2O | cytosol | 4.2.1.7 | WP_022361505.1 | -
2-dehydro-3-deoxygluconokinase | 2-Dehydro-3-deoxy-D-gluconate + ATP → 2-Dehydro-3-deoxy-D-gluconate 6-phosphate + ADP + H+ | cytosol | 2.7.1.45 | WP_008117049.1 | -
N-acetyl-D-mannosamine kinase | N-Acetyl-D-mannosamine + ATP → N-Acetyl-D-mannosamine 6-phosphate + ADP + H+ | cytosol | 2.7.1.60 | WP_008117175.1 | -
N-acetylmannosamine 6-phosphate epimerase | N-Acetyl-D-mannosamine 6-phosphate ⇌ N-Acetyl-D-glucosamine 6-phosphate | cytosol | 5.1.3.9 | - | -
L-fucose isomerase | D Arabinose ⇌ D-Ribulose | cytosol | 5.3.1.3 | WP_008119473.1 | -
3,5-cyclic-nucleotide phosphodiesterase | H2O + Cyclic diguanosine monophosphate → H+ + 5-Phosphoguanylyl(3->5)guanosine | cytosol | - | WP_008115859.1 or WP_008116645.1 or WP_008116789.1 or WP_008117585.1 or WP_008120206.1 or WP_008121062.1 | -
Fructose-1-phosphate kinase | ATP + D-Fructose 1-phosphate → ADP + D-Fructose 1,6-bisphosphate + H+ | cytosol | 2.7.1.56 | WP_008117847.1 | -
A-galactosidase (melibiose) | H2O + Melibiose → D-Galactose + D-Glucose | cytosol | 3.2.1.22 | WP_008116612.1 | -
Galactokinase | ATP + D-Galactose ⇌ ADP + Alpha-D-Galactose 1-phosphate + H+ | cytosol | 2.7.1.6 | - | -
Xylose isomerase | D-Glucose ⇌ D-Fructose | cytosol | 5.3.1.5 | - | -
Galactitol-1-phosphate dehydrogenase | Galactitol 1-phosphate + NAD+ ⇌ H+ + NADH + D-Tagatose 6-phosphate | cytosol | 1.1.1.251, 1.1.1. | WP_008117937.1 | -
Phosphofructokinase | ATP + D-Tagatose 6-phosphate → ADP + H+ + D-Tagatose 1,6-biphosphate | cytosol | 2.7.1.56 | WP_008121039.1 or WP_022361225.1 | -
Tagatose-bisphosphate aldolase | D-Tagatose 1,6-biphosphate ⇌ Dihydroxyacetone phosphate + Glyceraldehyde 3-phosphate | cytosol | 4.1.2.40 | - | -
Glycerol dehydrogenase | Glycerol + NAD+ → Dihydroxyacetone + H+ + NADH | cytosol | 1.1.1.6 | WP_008119239.1 | -
Glycerol kinase | ATP + Glycerol → ADP + Glycerol 3-phosphate + H+ | cytosol | 2.7.1.30 | WP_040894375.1 | -
Glucuronate isomerase (D-glucuronate) | D-Glucuronate ⇌ D-Fructuronate | cytosol | 5.3.1.12 | WP_008119506.1 | -
Mannonate oxidoreductase | D-Mannonate + NAD+ ⇌ D-Fructuronate + H+ + NADH | cytosol | 1.1.1.57 | - | -
Glucuronate isomerase (D-galacturonate) | D-Galacturonate ⇌ D-Tagaturonate | cytosol | 5.3.1.12 | WP_008119506.1 | -
Tagaturonate reductase | D-Altronate + NAD+ ⇌ H+ + NADH + D-Tagaturonate | cytosol | 1.1.1.58 | WP_008119497.1 | -
Ketoinositol reductase | Myo-Inositol + NADP+ ⇌ H+ + NADPH + 2-Inosose | cytosol | - | WP_008121197.1 | -
Lactaldehyde dehydrogenase | H2O + L-Lactaldehyde + NAD+ → 2 H+ + L-Lactate + NADH | cytosol | 1.2.1.22 | - | -
Methylmalonyl-CoA decarboxylase | H+ + (S)-Methylmalonyl-CoA → CO2 + Propanoyl-CoA | cytosol | 4.1.1.9 | - | -
Pyruvate synthase | 2-Oxobutanoate + CoA + Ferredoxin (oxidized form 4:2) ⇌ CO2 + H+ + Propanoyl-CoA + Ferredoxin (reduced form 4:2) | cytosol | - | - | -
Phosphate acetyltransferase | Phosphate + Propanoyl-CoA → CoA + Propanoyl phosphate | cytosol | 2.3.1.8 | WP_008119349.1 | -
Propionate kinase | ADP + Propanoyl phosphate ⇌ ATP + Propionate (n-C3:0) | cytosol | 2.7.2.15 | WP_008119351.1 | -
Acetate-CoA ligase (ADP-forming) | ATP + CoA + Propionate (n-C3:0) → ADP + Phosphate + Propanoyl-CoA | cytosol | 6.2.1.13 | - | -
D-mannonate hydrolyase | D-Mannonate → 2-Dehydro-3-deoxy-D-gluconate + H2O | cytosol | 4.2.1.8 | WP_008118690.1 | -
2-Oxobutanoate formate lyase | 2-Oxobutanoate + CoA → Formate + Propanoyl-CoA | cytosol | 2.3.1.54 | WP_008117588.1 and WP_022361671.1 | -
Phosphoglycolate phosphatase | 2-Phosphoglycolate + H2O → Glycolate + Phosphate | cytosol | 3.1.3.18 | WP_008116236.1 or WP_008119990.1 or WP_040893288.1 or WP_083790983.1 | -
Phosphomannomutase | D-Mannose 1-phosphate ⇌ D-Mannose 6-phosphate | cytosol | 5.4.2.8 | WP_022361783.1 | -
Mannose-6-phosphate isomerase | D-Mannose 6-phosphate ⇌ D-Fructose 6-phosphate | cytosol | 5.3.1.8 | WP_008116028.1 | -
Phosphopentomutase 2 (deoxyribose) | 2-Deoxy-D-ribose 1-phosphate ⇌ 2-Deoxy-D-ribose 5-phosphate | cytosol | 5.4.2.7 | - | -
Deoxyribose-phosphate aldolase | 2-Deoxy-D-ribose 5-phosphate → Acetaldehyde + Glyceraldehyde 3-phosphate | cytosol | 4.1.2.4 | - | -
L(+)-tartrate dehydratase | L-tartrate → H2O + Oxaloacetate | cytosol | 4.2.1.32 | WP_008115799.1 and WP_040892819.1 | -
UDPglucose 4-epimerase | UDPglucose ⇌ UDPgalactose | cytosol | 5.1.3.2 | WP_008116047.1 or WP_008117532.1 or WP_008117641.1 | -
Xylose isomerase | D-Xylose ⇌ D-Xylulose | cytosol | 5.3.1.5 | - | -
Xylulokinase | ATP + D-Xylulose → ADP + H+ + D-Xylulose 5-phosphate | cytosol | 2.7.1.17 | WP_040893019.1 | -
Amylomaltase (maltotriose) | Maltose + Maltotriose → D-Glucose + Maltotetraose | cytosol | 2.4.1.25 | WP_008121456.1 | -
Amylomaltase (maltotetraose) | Maltose + Maltotetraose → D-Glucose + Maltopentaose | cytosol | 2.4.1.25 | WP_008121456.1 | -
Amylomaltase (maltopentaose) | Maltose + Maltopentaose → D-Glucose + Maltohexaose | cytosol | 2.4.1.25 | WP_008121456.1 | -
Amylomaltase (maltohexaose) | Maltose + Maltohexaose → D-Glucose + Maltoheptaose | cytosol | 2.4.1.25 | WP_008121456.1 | -
Maltodextrin glucosidase (maltoheptaose) | H2O + Maltoheptaose → D-Glucose + Maltohexaose | cytosol | 3.2.1.20 | WP_008116612.1 or WP_008119839.1 | -
Maltodextrin glucosidase (maltohexaose) | H2O + Maltohexaose → D-Glucose + Maltopentaose | cytosol | 3.2.1.20 | WP_008116612.1 or WP_008119839.1 | -
Maltodextrin glucosidase (maltopentaose) | H2O + Maltopentaose → D-Glucose + Maltotetraose | cytosol | 3.2.1.74 | WP_008116612.1 or WP_008119839.1 | -
Maltodextrin glucosidase (maltotetraose) | H2O + Maltotetraose → D-Glucose + Maltotriose | cytosol | - | WP_008116612.1 or WP_008119839.1 | -
Maltodextrin glucosidase (maltotriose) | H2O + Maltotriose → D-Glucose + Maltose | cytosol | 3.2.1.20 | WP_008116612.1 or WP_008119839.1 | -
Maltodextrin phosphorylase (maltoheptaose) | Maltoheptaose + Phosphate ⇌ D-Glucose 1-phosphate + Maltohexaose | cytosol | 2.4.1.1 | - | -
Phosphoglucomutase | D-Glucose 1-phosphate ⇌ D-Glucose 6-phosphate | cytosol | 5.4.2.5 | WP_022361601.1 or WP_022362364.1 | -

Genes: WP_008118077.1, WP_040892930.1, WP_008115860.1, WP_022361505.1, WP_008121456.1, WP_008117175.1, WP_008119473.1, WP_008115859.1, WP_008116645.1, WP_008116789.1, WP_008117585.1, WP_008120206.1, WP_008121062.1, WP_008117049.1, WP_008117847.1, WP_008116612.1, WP_008117937.1, WP_008119239.1, WP_040894375.1, WP_008119506.1, WP_008121197.1, WP_008119539.1, WP_008116028.1, WP_008119839.1, WP_008118690.1, WP_008117588.1, WP_022361671.1, WP_008121039.1, WP_022361225.1, WP_008116236.1, WP_008119990.1, WP_040893288.1, WP_083790983.1, WP_022361601.1, WP_022362364.1, WP_022361783.1, WP_008119351.1, WP_008119349.1, WP_008119497.1, WP_008115799.1, WP_040892819.1, WP_008116047.1, WP_008117532.1, WP_008117641.1, WP_040893019.1